S100_minglc_871_04-11-2021 (andreas-wagner-uzh/community-assembly-2022): Nicotinate and nicotinamide metabolism
Organism: an organism or community that the file does not name
5 reactions.
The model file names no subsystems; reactions are grouped by the subsystem or pathway that their identifiers have in BiGG, VMH, KEGG or MetaCyc, so a group may be only a fragment of its pathway.

reaction | equation | compartment | EC | gene rule | PMID
R02322: Nicotinamide-D-ribonucleotide amidohydrolase | H2O + H+ + Nicotinamide ribonucleotide → NH3 + Nicotinate ribonucleotide | cytosol | - | - | -
R01724: Nicotinate D-ribonucleotide:pyrophosphate phosphoribosyltransferase | PPi + Nicotinate ribonucleotide ⇌ H+ + PRPP + Niacin | cytosol | - | - | -
R00189: Deamino-NAD+:ammonia ligase (AMP-forming) | ATP + NH3 + dnad → NAD + PPi + AMP | cytosol | - | - | -
R07410: L-aspartate:NAD+ oxidoreductase (deaminating) | NAD + L-Aspartate → NADH + H+ + iasp | cytosol | - | - | -
R03540: Pyrazinamidase | H2O + Maleamate → NH3 + Maleate | cytosol | - | - | -